Paenibacillus_polymyxa_IIF5SW_B3 (RamanLab/Metabolic-Modelling-of-the-ISS-Microbiome): Cofactor and Prosthetic Group Biosynthesis
Organism: Paenibacillus polymyxa
4 reactions and 6 genes.
The model file names no subsystems; reactions are grouped by the subsystem or pathway that their identifiers have in BiGG, VMH, KEGG or MetaCyc, so a group may be only a fragment of its pathway.

1. Biotin synthase (rxn08180_c0), EC 2.8.1.6
   S-Adenosyl-L-methionine + S + Dethiobiotin → L-Methionine + H+ + BIOT + 5'-Deoxyadenosine  (cytosol)
   Genes: HUN97_13685

2. thiazole phosphate synthesis (rxn09310_c0)
   ATP + L-Tyrosine + L-Cysteine + 1-deoxy-D-xylulose5-phosphate → H2O + CO2 + PPi + AMP + L-Alanine + 2 H+ + 4-Methyl-5--2-phosphoethyl-thiazole + 4-Hydroxy-benzylalcohol  (cytosol)
   Genes: HUN97_13255 and HUN97_19280 and HUN97_07770 and HUN97_22465 and HUN97_16525

3. S-adenosylmethione:2-demethylmenaquinone methyltransferase (rxn10094_c0)
   S-Adenosyl-L-methionine + 2-Demethylmenaquinone 8 → S-Adenosyl-homocysteine + Menaquinone 8 + H+  (cytosol)

4. 2C-methyl-D-erythritol 2,4 cyclodiphosphate dehydratase (rxn05293_c0)
   2-C-methyl-D-erythritol2-4-cyclodiphosphate + H+ + NADH → H2O + 1-Hydroxy-2-methyl-2-butenyl 4-diphosphate + NAD  (cytosol)

Genes: HUN97_13685, HUN97_13255, HUN97_19280, HUN97_07770, HUN97_22465, HUN97_16525